One subsystem of AGORA2 Ureaplasma parvum serovar 3 str ATCC 700970, a genome-scale metabolic model of Ureaplasma parvum serovar 3 str ATCC 700970, version 2.01: 5 reactions.

reaction | equation | compartment | EC | gene rule | PMID
2-octaprenyl-6-methoxyphenol hydroxylase (anaerobic) | 2-Octaprenyl-6-methoxyphenol + 2 ATP + 3 Water + Nicotinamide adenine dinucleotide => 2-Octaprenyl-6-methoxy-1,4-benzoquinol + 2 ADP + 3 proton + Nicotinamide adenine dinucleotide - reduced + 2 hydrogenphosphate | cytosol | 1.14.13.- | - | -
2-Octaprenyl-6-methoxy-benzoquinol methylase | 2-Octaprenyl-6-methoxy-1,4-benzoquinol + S-Adenosyl-L-methionine => 2-Octaprenyl-3-methyl-6-methoxy- 1,4-benzoquinol + S-Adenosyl-L-homocysteine + proton | cytosol | 2.1.1.201 | - | -
2-Octaprenyl-3-methyl-6-methoxy-1,4-benzoquinol hydroxylase (anaerobic) | 2-Octaprenyl-3-methyl-6-methoxy- 1,4-benzoquinol + 2 ATP + 3 Water + Nicotinamide adenine dinucleotide => 2-Octaprenyl-3-methyl-5-hydroxy-6-methoxy-1,4-benzoquinol + 2 ADP + 3 proton + Nicotinamide adenine dinucleotide - reduced + 2 hydrogenphosphate | cytosol | 1.14.13.- | - | -
3-Dimethylubiquinonol 3-methyltransferase | 2-Octaprenyl-3-methyl-5-hydroxy-6-methoxy-1,4-benzoquinol + S-Adenosyl-L-methionine => S-Adenosyl-L-homocysteine + proton + Ubiquinol-8 | cytosol | 2.1.1.64 | - | -
2-Octaprenylphenol hydroxylase (anaerobic) | 2-Octaprenylphenol + 2 ATP + 3 Water + Nicotinamide adenine dinucleotide => 2-Octaprenyl-6-hydroxyphenol + 2 ADP + 3 proton + Nicotinamide adenine dinucleotide - reduced + 2 hydrogenphosphate | cytosol | - | - | -

Subsystem: Ubiquinone and other terpenoid-quinone biosynthesis